One subsystem of AGORA 1.03 Faecalibacterium prausnitzii SL3/3, a genome-scale metabolic model of Faecalibacterium prausnitzii SL3/3: 12 reactions and 15 genes.

1. L-Arogenate hydro-lyase, EC 4.2.1.51, 4.2.1.91
   L-Arogenate + proton => carbon dioxide + Water + L-phenylalanine  (cytosol)
   Genes: g.2830.peg.2825

2. Phenylalanine Transaminase, EC 2.6.1.1, 2.6.1.5, 2.6.1.57
   2-Oxoglutarate + L-phenylalanine <=> L-glutamate(1-) + keto-phenylpyruvate  (cytosol)
   Genes: 657322.3.peg.1672

3. 3-deoxy-D-arabino-heptulosonate 7-phosphate synthetase, EC 2.5.1.54
   D-Erythrose 4-phosphate + Water + Phosphoenolpyruvate => 2-Dehydro-3-deoxy-D-arabino-heptonate 7-phosphate + hydrogenphosphate  (cytosol)
   Genes: unknown genes and (g.2830.peg.2388 or g.2830.peg.1502)

4. 3-dehydroquinate synthase, EC 4.2.3.4
   2-Dehydro-3-deoxy-D-arabino-heptonate 7-phosphate => 3-Dehydroquinate + hydrogenphosphate  (cytosol)
   Genes: g.2830.peg.2542

5. 3-dehydroquinate dehydratase, irreversible, EC 4.2.1.10
   3-Dehydroquinate => 3-Dehydroshikimate + Water  (cytosol)
   Genes: (g.2830.peg.2886 or g.2830.peg.1133) or g.2830.peg.2451

6. shikimate dehydrogenase, EC 1.1.1.25, 1.1.1.282
   3-Dehydroshikimate + proton + Nicotinamide adenine dinucleotide phosphate - reduced <=> Nicotinamide adenine dinucleotide phosphate + Shikimate  (cytosol)
   Genes: g.2830.peg.2346

7. shikimate kinase, EC 2.7.1.71
   ATP + Shikimate => ADP + proton + Shikimate 5-phosphate  (cytosol)
   Genes: 657322.3.peg.945

8. 3-phosphoshikimate 1-carboxyvinyltransferase, EC 2.5.1.19
   Phosphoenolpyruvate + Shikimate 5-phosphate <=> 5-O-(1-Carboxyvinyl)-3-phosphoshikimate + hydrogenphosphate  (cytosol)
   Genes: 657322.3.peg.942

9. chorismate synthase, EC 4.2.3.5
   5-O-(1-Carboxyvinyl)-3-phosphoshikimate => chorismate + hydrogenphosphate  (cytosol)
   Genes: 657322.3.peg.946

10. chorismate mutase, EC 5.4.99.5
   chorismate => Prephenate  (cytosol)
   Genes: 657322.3.peg.948

11. L-arogenate:2-oxoglutarate aminotransferase
   L-Arogenate + Oxaloacetate <=> L-aspartate(1-) + Prephenate  (cytosol)
   Genes: 657322.3.peg.1672 or 657322.3.peg.48 or 657322.3.peg.630

12. prephenate dehydratase, EC 4.2.1.51, 4.2.1.91
   proton + Prephenate => carbon dioxide + Water + keto-phenylpyruvate  (cytosol)
   Genes: 657322.3.peg.948

Subsystem: Phenylalanine metabolism